GeneralModelUpdatedV2 (HelikarLab/COMO): genome-scale metabolic model of Homo sapiens
File GeneralModelUpdatedV2.mat in the GitHub repository HelikarLab/COMO.

The model has 10610 reactions, 5837 metabolites and 1892 genes. Metabolites by compartment: cytosol 2126, extracellular space 1579, mitochondrion 691, endoplasmic reticulum 571, peroxisome 312, lysosome 234, Golgi apparatus 228, nucleus 95, mitochondrial intermembrane space 1.

Subsystems (reactions, genes):
- Transport, extracellular: 2652, 291
- Exchange/demand reaction: 1788, 3
- Fatty acid oxidation: 957, 90
- Drug metabolism: 573, 55
- Transport, mitochondrial: 456, 49
- Cholesterol metabolism: 242, 37
- Peptide metabolism: 242, 0
- Fatty acid synthesis: 239, 61
- Transport, endoplasmic reticular: 211, 16
- Bile acid synthesis: 185, 57
- Glycerophospholipid metabolism: 165, 120
- Nucleotide interconversion: 164, 112
- Transport, peroxisomal: 154, 14
- Miscellaneous: 152, 126
- Sphingolipid metabolism: 133, 127
- Transport, lysosomal: 105, 26
- Transport, golgi apparatus: 98, 13
- Tyrosine metabolism: 93, 54
- Eicosanoid metabolism: 93, 38
- Steroid metabolism: 90, 55
- Keratan sulfate degradation: 76, 11
- Transport, nuclear: 71, 4
- Glycosphingolipid metabolism: 71, 54
- Inositol phosphate metabolism: 65, 91
- Folate metabolism: 59, 15
- Glycine, serine, alanine, and threonine metabolism: 47, 29
- Blood group synthesis: 47, 13
- Vitamin A metabolism: 47, 41
- Methionine and cysteine metabolism: 46, 35
- Tryptophan metabolism: 45, 45
- Valine, leucine, and isoleucine metabolism: 45, 41
- Chondroitin synthesis: 45, 41
- Chondroitin sulfate degradation: 44, 10
- Glycolysis/gluconeogenesis: 42, 79
- Starch and sucrose metabolism: 42, 29
- Pentose phosphate pathway: 41, 23
- Arachidonic acid metabolism: 41, 48
- Arginine and proline metabolism: 40, 32
- Phosphatidylinositol phosphate metabolism: 40, 37
- Urea cycle: 40, 24
- Phenylalanine metabolism: 36, 33
- Pyrimidine catabolism: 34, 29
- Purine catabolism: 34, 30
- Aminosugar metabolism: 32, 31
- Pyruvate metabolism: 32, 42
- Lysine metabolism: 31, 43
- Heparan sulfate degradation: 27, 6
- NAD metabolism: 27, 29
- Androgen and estrogen synthesis and metabolism: 26, 46
- Fructose and mannose metabolism: 23, 31
- Keratan sulfate synthesis: 22, 20
- Pyrimidine synthesis: 21, 21
- Citric acid cycle: 20, 28
- Heme synthesis: 19, 10
- Ubiquinone synthesis: 18, 5
- O-glycan metabolism: 18, 24
- N-glycan synthesis: 18, 3
- Tetrahydrobiopterin metabolism: 18, 13
- Propanoate metabolism: 16, 50
- Glutamate metabolism: 16, 16
- Glutathione metabolism: 16, 25
- Cytochrome metabolism: 15, 16
- Purine synthesis: 15, 9
- Glyoxylate and dicarboxylate metabolism: 14, 29
- Galactose metabolism: 14, 18
- Histidine metabolism: 14, 19
- CoA synthesis: 14, 10
- Vitamin D metabolism: 13, 2
- Alanine and aspartate metabolism: 13, 14
- N-glycan degradation: 12, 11
- Biotin metabolism: 12, 2
- Dietary fiber binding: 12, 0
- Vitamin B6 metabolism: 11, 4
- Beta-Alanine metabolism: 10, 15
- R group synthesis: 10, 0
- Vitamin C metabolism: 10, 10
- Oxidative phosphorylation: 10, 98
- Vitamin B2 metabolism: 9, 10
- Triacylglycerol synthesis: 9, 21
- Linoleate metabolism: 9, 31
- Taurine and hypotaurine metabolism: 8, 6
- C5-branched dibasic acid metabolism: 8, 3
- Leukotriene metabolism: 8, 25
- ROS detoxification: 7, 4
- Thiamine metabolism: 6, 2
- N-glycan metabolism: 6, 6
- Hyaluronan metabolism: 5, 7
- Vitamin E metabolism: 5, 0
- Squalene and cholesterol synthesis: 5, 6
- Heme degradation: 4, 5
- CoA catabolism: 4, 7
- Butanoate metabolism: 3, 9
- D-alanine metabolism: 3, 3
- Limonene and pinene degradation: 3, 2
- Nucleotide salvage pathway: 3, 2
- Reactions with no subsystem: 3, 1
- Hippurate metabolism: 2, 0
- Xenobiotics metabolism: 2, 0
- Protein formation: 2, 0
- Vitamin B12 metabolism: 1, 0
- Alkaloid synthesis: 1, 1
- Nucleotide sugar metabolism: 1, 1
- Nucleotide metabolism: 1, 1
- Lipoate metabolism: 1, 1
- beta-Alanine metabolism: 1, 5
- Exchange: 1, 0

Biomass reaction Generic Human Biomass Reaction: 20.6508 Water [cytosol] + 20.7045 Adenosine Triphosphate [cytosol] + 0.385872 L-Glutamate [cytosol] + 0.352607 L-Aspartate [cytosol] + 0.036117 Guanosine-5'-Triphosphate [cytosol] + 0.505626 L-Alanine [cytosol] + 0.279425 L-Asparagine [cytosol] + 0.046571 L-Cysteine [cytosol] + 0.325996 L-Glutamine [cytosol] + 0.538891 Glycine [cytosol] + 0.392525 L-Serine [cytosol] + 0.31269 L-Threonine [cytosol] + 0.592114 L-Lysine [cytosol] + 0.35926 L-Arginine [cytosol] + 0.153018 L-Methionine [cytosol] + 0.023315 1-Phosphatidyl-1D-Myo-Inositol [cytosol] + 0.039036 Cytidine-5'-Triphosphate [cytosol] + 0.154463 Phosphatidylcholine [cytosol] + 0.055374 Phosphatidylethanolamine [cytosol] + 0.020401 Cholesterol [cytosol] + 0.002914 Phosphatidylglycerol [cytosol] + 0.011658 Cardiolipin [cytosol] + 0.009898 Deoxyguanosine-5'-Triphosphate [nucleus] + 0.009442 Deoxycytidine-5'-Triphosphate [nucleus] + 0.013183 Deoxyadenosine Triphosphate [nucleus] + 0.053446 Uridine-5'-TrIphosphate [cytosol] + 0.013091 Deoxythymidine-5'-Triphosphate [nucleus] + 0.275194 D-Glucose 6-Phosphate [cytosol] + 0.126406 L-Histidine [cytosol] + 0.159671 L-Tyrosine [cytosol] + 0.286078 L-Isoleucine [cytosol] + 0.545544 L-Leucine [cytosol] + 0.013306 L-Tryptophan [cytosol] + 0.259466 L-Phenylalanine [cytosol] + 0.412484 L-Proline [cytosol] + 0.005829 Phosphatidylserine [cytosol] + 0.017486 Sphingomyelin [cytosol] + 0.352607 L-Valine [cytosol] => 20.6508 Proton [cytosol] + 20.6508 Adenosine Diphosphate [cytosol] + 20.6508 Orthophosphate [cytosol]

Biomass reaction Biomass maintenance reaction without replication precursors: 20.6508 Water + 20.7045 Adenosine Triphosphate + 0.38587 L-Glutamate + 0.35261 L-Aspartate + 0.036117 Guanosine-5'-Triphosphate + 0.50563 L-Alanine + 0.27942 L-Asparagine + 0.046571 L-Cysteine + 0.326 L-Glutamine + 0.53889 Glycine + 0.39253 L-Serine + 0.31269 L-Threonine + 0.59211 L-Lysine + 0.35926 L-Arginine + 0.15302 L-Methionine + 0.023315 1-Phosphatidyl-1D-Myo-Inositol + 0.039036 Cytidine-5'-Triphosphate + 0.15446 Phosphatidylcholine + 0.055374 Phosphatidylethanolamine + 0.020401 Cholesterol + 0.002914 Phosphatidylglycerol + 0.011658 Cardiolipin + 0.053446 Uridine-5'-TrIphosphate + 0.27519 D-Glucose 6-Phosphate + 0.12641 L-Histidine + 0.15967 L-Tyrosine + 0.28608 L-Isoleucine + 0.54554 L-Leucine + 0.013306 L-Tryptophan + 0.25947 L-Phenylalanine + 0.41248 L-Proline + 0.005829 Phosphatidylserine + 0.017486 Sphingomyelin + 0.35261 L-Valine => 20.6508 Proton + 20.6508 Adenosine Diphosphate + 20.6508 Orthophosphate